One subsystem of Path2Models BMID000000142612, a genome-scale metabolic model of Neisseria meningitidis serogroup B (strain NZ-05/33): 7 reactions and 11 genes.
The model assigns no subsystems; reactions are grouped by the KEGG pathway of their KEGG reaction, so a group may be only a fragment of its pathway. Arrows are two-way because the pipeline did not curate directions.

1. ATP:D-glucose 6-phosphotransferase, EC 2.7.1.1, 2.7.1.2
   H(+) + beta-D-glucose 6-phosphate(2-) + ADP <-> ATP + D-glucopyranose  (intracellular)
   Genes: NMBNZ0533_1377

2. 1D-myo-Inositol 3-phosphate phosphohydrolase, EC 3.1.3.25
   H2O + 1D-myo-inositol 3-phosphate(2-) <-> myo-inositol + phosphate  (intracellular)
   Genes: NMBNZ0533_0402 or NMBNZ0533_1334

3. dTDP-6-deoxy-L-talose:NADP+ 4-oxidoreductase, EC 1.1.1.133, 1.1.1.134
   H(+) + dTDP-4-dehydro-6-deoxy-L-mannose(2-) + NADPH <-> NADP(+) + dTDP-6-deoxy-beta-L-mannose  (intracellular)
   Genes: NMBNZ0533_0807

4. dTDP-4-dehydro-6-deoxy-D-glucose 3,5-epimerase, EC 5.1.3.13
   dTDP-4-dehydro-6-deoxy-L-mannose(2-) <-> dTDP-4-dehydro-6-deoxy-alpha-D-glucose  (intracellular)
   Genes: NMBNZ0533_0067 or NMBNZ0533_0086

5. dTDPglucose 4,6-hydro-lyase, EC 4.2.1.46
   H2O + dTDP-4-dehydro-6-deoxy-alpha-D-glucose <-> dTDP-alpha-D-glucose  (intracellular)
   Genes: NMBNZ0533_0069 or NMBNZ0533_0084

6. dTTP:alpha-D-glucose-1-phosphate thymidylyltransferase, EC 2.7.7.24, 2.7.7.33
   H(+) + diphosphate(3-) + dTDP-alpha-D-glucose <-> H(+) + dTTP(3-) + alpha-D-glucose 1-phosphate(2-)  (intracellular)
   Genes: NMBNZ0533_0068 or NMBNZ0533_0085

7. alpha-D-Glucose 1-phosphate 1,6-phosphomutase, EC 5.4.2.2, 5.4.2.5
   beta-D-glucose 6-phosphate(2-) <-> alpha-D-glucose 1-phosphate(2-)  (intracellular)
   Genes: NMBNZ0533_0840

Genes: NMBNZ0533_1377, NMBNZ0533_0402, NMBNZ0533_1334, NMBNZ0533_0807, NMBNZ0533_0067, NMBNZ0533_0086, NMBNZ0533_0069, NMBNZ0533_0084, NMBNZ0533_0068, NMBNZ0533_0085, NMBNZ0533_0840

Subsystem: Streptomycin biosynthesis